One carbon pool by folate - Halorhabdus sp. SVX81
KEGG pathway hasv00670
Organism: Halorhabdus sp. SVX81 (Prokaryotes > Archaea > Methanobacteriota > Halorhabdus)
Projected from a reference pathway through KEGG orthologs, so not all of it need apply to this organism.
Class: Metabolism > Metabolism of cofactors and vitamins

C1-unit interconversion, prokaryotes (module M00140, partly present)
1. Tetrahydrofolate <=> 5,10-Methylenetetrahydrofolate. 5,10-Methylenetetrahydrofolate + Glycine + H2O <=> Tetrahydrofolate + L-Serine (R00945, EC 2.1.2.1). Catalysed by glycine hydroxymethyltransferase: glyA (SVXHr_1638).
2. 5,10-Methylenetetrahydrofolate <=> 5,10-Methenyltetrahydrofolate. 5,10-Methylenetetrahydrofolate + NADP+ <=> 5,10-Methenyltetrahydrofolate + NADPH (R01220, EC 1.5.1.5). Catalysed by methylenetetrahydrofolate dehydrogenase (NADP+) / methenyltetrahydrofolate cyclohydrolase: folD (SVXHr_1640).
3. 5,10-Methenyltetrahydrofolate <=> 10-Formyltetrahydrofolate. 5,10-Methenyltetrahydrofolate + H2O <=> 10-Formyltetrahydrofolate + H+ (R01655, EC 3.5.4.9). Catalysed by methylenetetrahydrofolate dehydrogenase (NADP+) / methenyltetrahydrofolate cyclohydrolase: folD.
4. 10-Formyltetrahydrofolate <=> Tetrahydrofolate. Reaction R00943. No gene is listed for this step.

Methionine degradation (module M00035, partly present)
1. L-Methionine => S-Adenosyl-L-methionine. Orthophosphate + Diphosphate + S-Adenosyl-L-methionine <=> ATP + L-Methionine + H2O (R00177, EC 2.5.1.6). Catalysed by S-adenosylmethionine synthetase: metK (SVXHr_1082).
2. S-Adenosyl-L-methionine => S-Adenosyl-L-homocysteine. Reaction R04858. No gene is listed for this step.
3. S-Adenosyl-L-homocysteine => L-Homocysteine. S-Adenosyl-L-homocysteine + H2O <=> Adenosine + L-Homocysteine (R00192, EC 3.13.2.1). Catalysed by adenosylhomocysteinase: ahcY (SVXHr_0115).
4. L-Serine + L-Homocysteine => L-Cystathionine. Reaction R01290. No gene is listed for this step.

Further reactions
5,10-Methylenetetrahydrofolate <=> Tetrahydrofolate. 5,10-Methylenetetrahydrofolate + dUMP + NADPH + H+ <=> Tetrahydrofolate + dTMP + NADP+ (R06613, EC 2.1.1.148). Catalysed by thymidylate synthase (FAD): thyX (SVXHr_1688).
5,10-Methenyltetrahydrofolate => Tetrahydrofolate. 5'-Phosphoribosylglycinamide + 5,10-Methenyltetrahydrofolate + H2O <=> 5'-Phosphoribosyl-N-formylglycinamide + Tetrahydrofolate (R04326, EC 2.1.2.2). Catalysed by phosphoribosylglycinamide/phosphoribosylaminoimidazolecarboxamide formyltransferase: purNH (SVXHr_0997).
10-Formyltetrahydrofolate => Tetrahydrofolate. 10-Formyltetrahydrofolate + H2O <=> Formate + Tetrahydrofolate (R00944, EC 3.5.1.10). Catalysed by formyltetrahydrofolate deformylase: purU (SVXHr_2360).
10-Formyltetrahydrofolate <=> Tetrahydrofolate. 10-Formyltetrahydrofolate + 5'-Phosphoribosylglycinamide <=> Tetrahydrofolate + 5'-Phosphoribosyl-N-formylglycinamide (R04325, EC 2.1.2.2). Catalysed by phosphoribosylglycinamide/phosphoribosylaminoimidazolecarboxamide formyltransferase: purNH.
10-Formyltetrahydrofolate <=> Tetrahydrofolate. 10-Formyltetrahydrofolate + 1-(5'-Phosphoribosyl)-5-amino-4-imidazolecarboxamide <=> Tetrahydrofolate + 1-(5'-Phosphoribosyl)-5-formamido-4-imidazolecarboxamide (R04560, EC 2.1.2.3). Catalysed by phosphoribosylglycinamide/phosphoribosylaminoimidazolecarboxamide formyltransferase: purNH.

Other genes on the map
lpd2 (SVXHr_2699): Dihydrolipoamide dehydrogenase [K00382; EC 1.8.1.4]
